Fructose and mannose metabolism in an organism or community that the file does not name
Subsystem of SRR9275038.asm1 (Gibbons-Lab/2021_microbiome_course_data), a genome-scale metabolic model of an organism or community that the file does not name. It holds 5 reactions and 3 genes.
The model file names no subsystems; reactions are grouped by the subsystem or pathway that their identifiers have in BiGG, VMH, KEGG or MetaCyc, so a group may be only a fragment of its pathway.

- ATP + Beta D-Galactose -> ADP + D-Galactose 6-phosphate + H+ in the cytosol. A6PAG2, no gene assigned.
- ATP + Beta-D-fructose -> ADP + D-Fructose 6-phosphate + H+ in the cytosol. ABFPT2, no gene assigned.
- D-Fructose 1-phosphate <-> Dihydroxyacetone phosphate + D-Glyceraldehyde in the cytosol. D Fructose 1 phosphate D glyceraldehyde 3 phosphate lyase (EC 4.1.2.13), encoded by k141_51_73.
- GTP + H+ + D-Mannose 1-phosphate -> GDP-D-mannose + Diphosphate in the cytosol. Mannose 1 phosphate guanylyltransferase (EC 2.7.7.13), encoded by k141_35_108.
- Nicotinamide adenine dinucleotide + D-Sorbitol -> D-Fructose + H+ + Nicotinamide adenine dinucleotide - reduced in the cytosol. D sorbitol dehydrogenase  D fructose producing (EC 1.1.1.14, 1.1.1.15), encoded by k141_61_59.

Genes: k141_51_73, k141_35_108, k141_61_59